Cardiolipin Biosynthesis CL(i-13:0/15:0/16:0/i-20:0) (SMP0311801)

Organism: Mus musculus
Category: Metabolite Pathway / Metabolic

Summary
Cardiolipin (CL) is an important component of the inner mitochondrial membrane where it constitutes about 20% of the total lipid composition. It is essential for the optimal function of numerous enzymes that are involved in mitochondrial energy metabolism (Wikipedia). Cardiolipin biosynthesis occurs mainly in the mitochondria, but there also exists an alternative synthesis route for CDP-diacylglycerol that takes place in the endoplasmic reticulum. This second route may supplement this pathway. All membrane-localized enzymes are coloured dark green in the image. First, dihydroxyacetone phosphate (or glycerone phosphate) from glycolysis is used by the cytosolic enzyme glycerol-3-phosphate dehydrogenase [NAD(+)] to synthesize sn-glycerol 3-phosphate. Second, the mitochondrial outer membrane enzyme glycerol-3-phosphate acyltransferase esterifies an acyl-group to the sn-1 position of sn-glycerol 3-phosphate to form 1-acyl-sn-glycerol 3-phosphate (lysophosphatidic acid or LPA). Third, the enzyme 1-acyl-sn-glycerol-3-phosphate acyltransferase converts LPA into phosphatidic acid (PA or 1,2-diacyl-sn-glycerol 3-phosphate) by esterifying an acyl-group to the sn-2 position of the glycerol backbone. PA is then transferred to the inner mitochondrial membrane to continue cardiolipin synthesis. Fourth, magnesium-dependent phosphatidate cytidylyltransferase catalyzes the conversion of PA into CDP-diacylglycerol. Fifth, CDP-diacylglycerol--glycerol-3-phosphate 3-phosphatidyltransferase synthesizes phosphatidylglycerophosphate (PGP). Sixth, phosphatidylglycerophosphatase and protein-tyrosine phosphatase dephosphorylates PGP to form phosphatidylglycerol (PG). Last, cardiolipin synthase catalyzes the synthesis of cardiolipin by transferring a phosphatidyl group from a second CDP-diacylglycerol to PG. It requires a divalent metal cation cofactor.

Reactions among these elements
1. Dihydroxyacetone phosphate + NADH => Glycerol 3-phosphate + NAD; enzyme: Glycerol-3-phosphate dehydrogenase [NAD(+)], cytoplasmic (Gpd1)
2. Isotridecanoyl-CoA + Glycerol 3-phosphate => Coenzyme A + LysoPA(i-13:0/0:0); enzyme: Glycerol-3-phosphate acyltransferase

Proteins
Glycerol-3-phosphate dehydrogenase [NAD(+)], cytoplasmic (Gpd1, P13707); Glycerol-3-phosphate dehydrogenase [NAD(+)], cytoplasmic (Gpd1, Q5DTS5); 1-Acyl-sn-glycerol-3-phosphate acyltransferase epsilon (Agpat5, Q9D1E8); 1-acyl-sn-glycerol-3-phosphate acyltransferase epsilon (Agpat5, Q8CGN6); Phosphatidate cytidylyltransferase 2 (Cds2, Q99L43); Phosphatidate cytidylyltransferase 2 (Cds2, Q6NSU1); CDP-diacylglycerol--glycerol-3-phosphate 3-phosphatidyltransferase, mitochondrial (Pgs1, Q8BHF7); CDP-diacylglycerol--glycerol-3-phosphate 3-phosphatidyltransferase, mitochondrial (Pgs1, Q8R4R7); Phosphatidylglycerophosphatase and protein-tyrosine phosphatase 1 (Ptpmt1, Q66GT5); Phosphatidylglycerophosphatase and protein-tyrosine phosphatase 1 (Ptpmt1, Q9D622); Glycerol-3-phosphate acyltransferase; Cardiolipin synthase

Genes in the diagram
Gpam, Crls1

Metabolites
Coenzyme A; Cytidine monophosphate; Cytidine triphosphate; Dihydroxyacetone phosphate; Glycerol 3-phosphate; Hydrogen Ion; Isotridecanoyl-CoA; LysoPA(i-13:0/0:0); NAD; NADH; Pentadecanoyl-CoA; PG(16:0/16:0); Phosphate; Pyrophosphate; Water

References
PMID 3027100, PMID 3755721, PMID 3015943, PMID 1721057, PMID 16682971, PMID 16141072